L-tyrosine biosynthesis III in an organism or community that the file does not name
Subsystem of akk_GCF_023516715.1 (Zhangjyfree/fast-mic-manuscript), a genome-scale metabolic model of an organism or community that the file does not name. It holds 3 reactions and 4 genes.

reaction | equation | compartment | EC | gene rule | PMID
Chorismate pyruvatemutase | Chorismate => Prephenate | cytosol | 5.4.99.5 | NZ_JAMGSI010000001_1_1280 | -
L-arogenate:2-oxoglutarate aminotransferase | Oxaloacetate + Pretyrosine <=> L-Aspartate + Prephenate | cytosol | 2.6.1.1, 2.6.1.57, 2.6.1.27 | NZ_JAMGSI010000001_1_1162 or NZ_JAMGSI010000001_1_394 or NZ_JAMGSI010000001_1_607 | -
L-arogenate:2-oxoglutarate aminotransferase | 2-Oxoglutarate + Pretyrosine <=> L-Glutamate + Prephenate | cytosol | 2.6.1.79 | NZ_JAMGSI010000001_1_394 or NZ_JAMGSI010000001_1_607 | -